Nitrogen metabolism in an organism or community that the file does not name
Subsystem of SRR9275506.asm1 (Gibbons-Lab/2021_microbiome_course_data), a genome-scale metabolic model of an organism or community that the file does not name. It holds 9 reactions and 6 genes.
The model file names no subsystems; reactions are grouped by the subsystem or pathway that their identifiers have in BiGG, VMH, KEGG or MetaCyc, so a group may be only a fragment of its pathway.

1. Allantoinase, EC 3.5.2.5
   Allantoin + H2O -> Allantoate + H+  (cytosol)
   Genes: k141_12_11 or k141_33_50
   Rhea 30819, 30820; MetaNetX MNXR95769

2. Carboxylic acid dissociation
   CO2 + H2O <-> Carbonic acid  (cytosol)
   Genes: k141_58_31
   MetaNetX MNXR138493

3. Nitrate reductase (Ubiquinol-8)
   Nitrate [periplasm] + Ubiquinol-8 [cytosol] -> H2O [periplasm] + Nitrite [periplasm] + Ubiquinone-8 [cytosol]
   Rhea 29123, 29124; MetaNetX MNXR101987

4. Nitrite Reductase (Ubiquinole-8, periplasm)
   2 H+ [periplasm] + Nitrite [periplasm] + 3 Ubiquinol-8 [cytosol] -> 2 H2O [periplasm] + Ammonium [periplasm] + 3 Ubiquinone-8 [cytosol]
   Rhea 29155, 29156; MetaNetX MNXR102064

5. Ureidoglycolate hydrolase, EC 3.5.1.116, 3.5.3.19
   H2O + 2 H+ + (-)-Ureidoglycolate -> CO2 + Glyoxylate + 2 Ammonium  (cytosol)
   Rhea 19809, 19810; KEGG R00469; MetaNetX MNXR105091

6. Urea carboxylase, EC 6.3.4.6
   ATP + Bicarbonate + Urea <-> ADP + Allophanate + H+ + Phosphate  (cytosol)
   Rhea 20896, 20897; KEGG R00774; MetaNetX MNXR105149

7. Allophanate hydrolase, EC 3.5.1.54
   Allophanate + H2O + 3 H+ -> 2 CO2 + 2 Ammonium  (cytosol)
   Genes: k141_58_87
   Rhea 19029, 19030; KEGG R00005; MetaNetX MNXR95786

8. Glutamate dehydrogenase (NAD), EC 1.4.1.2, 1.4.1.3, 1.4.1.4
   L-Glutamate + H2O + NAD+ <-> 2-Oxoglutarate + 2 H+ + NADH + Ammonia  (cytosol)
   Genes: k141_58_27
   Rhea 15133, 15134; KEGG R00243; MetaNetX MNXR100085

9. L-glutamate ferredoxin oxidoreductase, EC 1.4.7.1
   2-Oxoglutarate + 2 Reduced ferredoxin + L-Glutamine + 2 H+ -> 2 Oxidized ferredoxin + 2 L-Glutamate  (cytosol)
   Genes: k141_33_63
   KEGG R00021; MetaNetX MNXR100245

Genes: k141_12_11, k141_33_50, k141_58_87, k141_58_27, k141_33_63, k141_58_31